Unassigned in Ruminococcus torques ATCC 27756
Subsystem of AGORA2 Ruminococcus torques ATCC 27756, a genome-scale metabolic model of Ruminococcus torques ATCC 27756, version 2.01. It holds 4 reactions and 4 genes.

1. Oxaloacetate Decarboxylase (OAADC), EC 1.1.1.38, 1.1.1.40, 4.1.1.-, 4.1.1.3
   H+ + Oxaloacetate => CO2 + Pyruvate  (cytosol)
   Genes: 411460.6.peg.118 and 411460.6.peg.119

2. ATP:(R)-Glycerate 3-Phosphotransferase Ec:2.7.1.31 (r0339)
   ATP + D-glycerate => 3-Phospho-D-glycerate + ADP + H+  (cytosol)
   Genes: 411460.6.peg.1005

3. Isocitrate:NADP+ Oxidoreductase (Decarboxylating) Ec:1.1.1.42 (r0422)
   Isocitrate + NADP+ <=> oxalatosuccinate(3-) + H+ + NADPH  (cytosol)
   Genes: 411460.6.peg.1161

4. Oxalosuccinate:NADP+ Oxidoreductase (Decarboxylating) Ec:1.1.1.42 (r0082)
   oxalatosuccinate(3-) + H+ => 2-Oxoglutarate + CO2  (cytosol)
   Genes: 411460.6.peg.1161